Vitamin B12 metabolism in Escherichia coli KTE176
Subsystem of AGORA2 Escherichia coli KTE176, a genome-scale metabolic model of Escherichia coli KTE176, version 2.01. It holds 20 reactions and 13 genes.

- adenosyl-cobyric acid + 1-Aminopropan-2-ol + ATP => Adenosyl cobinamide + ADP + H+ + phosphate in the cytosol. adenosylcobinamide-phosphate synthase (EC 6.3.1.10), encoded by 1169401.3.1147.peg.
- Adenosyl cobinamide + ATP => Adenosyl cobinamide phosphate + ADP + H+ in the cytosol. Adenosyl cobinamide kinase (EC 2.7.1.156), encoded by WKS_RS13635 or (WKS_RS22720 or WP_001621170.1).
- Adenosyl cobinamide phosphate + GTP + H+ => Adenosine-GDP-cobinamide + Diphosphate in the cytosol. Adenosyl cobinamide phosphate guanyltransferase (EC 2.7.1.156), encoded by 1169401.3.2053_35.peg.
- Adenosine-GDP-cobinamide + N1-(alpha-D-ribosyl)-5,6-dimethylbenzimidazole => Adenosylcobalamin + GMP + H+ in the cytosol. Adenosylcobalamin 5-phosphate synthase (EC 3.1.3.73), encoded by 1169401.3.2052_37.peg.
- ATP + Cob(I)alamin + H+ <=> Adenosylcobalamin + triphosphate(5-) in the cytosol. cob(I)alamin adenosyltransferase (EC 2.5.1.17), no gene assigned.
- ATP + Cobinamide + H+ <=> Adenosyl cobinamide + triphosphate(5-) in the cytosol. Cobinamide adenyltransferase (EC 2.5.1.17), encoded by WKS_RS16775.
- Adenosyl cobinamide + GTP => Adenosyl cobinamide phosphate + GDP + H+ in the cytosol. Adenosyl cobinamide kinase (GTP) (EC 2.7.1.156), encoded by WKS_RS13635 or (WKS_RS22720 or WP_001621170.1).
- adenosyl-cobyric acid + D-1-Aminopropan-2-ol O-phosphate + ATP => Adenosyl cobinamide phosphate + ADP + H+ + phosphate in the cytosol. adenosylcobinamide-phosphate synthase (EC 6.3.1.10), encoded by 1169401.3.1147.peg.
- S-Adenosyl-L-methionine + cobalt-precorrin 4 => S-Adenosyl-L-homocysteine + cobalt-precorrin 5 + H+ in the cytosol. precorrin-4 C11-methyltransferase (EC 2.1.1.133), no gene assigned.
- S-Adenosyl-L-methionine + Precorrin 1 <=> S-Adenosyl-L-homocysteine + dihydrosirohydrochlorin in the cytosol. S adenosyl L methionine precorrin 1 C methyltransferase, encoded by WKS_RS06485.
- S-Adenosyl-L-methionine + Uroporphyrinogen III <=> S-Adenosyl-L-homocysteine + H+ + Precorrin 1 in the cytosol. S adenosyl L methionine uroporphyrinogen III C methyltransferase, encoded by WKS_RS06485.
- dihydrosirohydrochlorin + NAD+ => H+ + NADH + sirohydrochlorin in the cytosol. sirohydrochlorin dehydrogenase (NAD) (EC 1.3.1.76, 2.1.1.107), encoded by 1169401.3.3558_1.peg or 1169401.3.3558_1.peg.
- Fe2+ + sirohydrochlorin => 3 H+ + Siroheme in the cytosol. sirohydrochlorin ferrochelatase (EC 2.1.1.107, 1.3.1.76, 4.99.1.4), encoded by WKS_RS06485.
- S-Adenosyl-L-methionine + cobalt-precorrin 5 + H2O => Acetaldehyde + S-Adenosyl-L-homocysteine + cobalt-precorrin 6 + H+ in the cytosol. precorrin-5 C1-methyltransferase (EC 2.1.1.-), no gene assigned.
- 2 S-Adenosyl-L-methionine + Coproporphyrinogen III => 2 CO2 + 2 5-Deoxyadenosine + 2 L-methionine + Protoporphyrinogen IX in the cytosol. Oxygen Independent coproporphyrinogen-III oxidase (EC 1.3.99.22), encoded by WKS_RS03795.
- 3 Fumarate + Protoporphyrinogen IX => Protoporphyrin + 3 Succinate in the cytosol. protoporphyrinogen oxidase (anaerobic) (EC 1.3.3.4), encoded by WKS_RS03850.
- 2 Cob(II)yrinate a,c diamide + NADH => 2 Cob(I)yrinate a,c diamide + H+ + NAD+ in the cytosol. cob(II)yrinic acid a,c-diamide reductase (EC 1.16.8.1), no gene assigned.
- ATP + Cob(I)yrinate a,c diamide + H+ => Adenosyl cobyrinate diamide + triphosphate(5-) in the cytosol. cob(I)yrinic acid a,c-diamide adenosyltransferase (EC 2.5.1.17), encoded by 1169401.3.1388_31.peg.
- ATP + L-threonine => ADP + H+ + L-Threonine O-3-phosphate in the cytosol. L threonine kinase (EC 2.7.1.177), no gene assigned.
- N1-(5-Phospho-alpha-D-ribosyl)-5,6-dimethylbenzimidazole + H2O => phosphate + N1-(alpha-D-ribosyl)-5,6-dimethylbenzimidazole in the cytosol. alpha-ribazole 5-phosphate phosphatase (EC 3.1.3.-), encoded by WKS_RS20025.

Genes: 1169401.3.2053_35.peg, 1169401.3.1147.peg, WKS_RS13635, WKS_RS22720, WP_001621170.1, 1169401.3.2052_37.peg, WKS_RS16775, WKS_RS03795, 1169401.3.1388_31.peg, WKS_RS06485, WKS_RS03850, WKS_RS20025, 1169401.3.3558_1.peg